Inositol phosphate metabolism in Caldicellulosiruptor bescii (strain ATCC BAA-1888 / DSM 6725 / Z-1320)
Subsystem of Path2Models BMID000000140995, a genome-scale metabolic model of Caldicellulosiruptor bescii (strain ATCC BAA-1888 / DSM 6725 / Z-1320). It holds 1 reaction and 2 genes.
The model assigns no subsystems; reactions are grouped by the KEGG pathway of their KEGG reaction, so a group may be only a fragment of its pathway. Arrows are two-way because the pipeline did not curate directions.

1. D-glyceraldehyde-3-phosphate aldose-ketose-isomerase (MNXR5115_i), EC 5.3.1.1
   glycerone phosphate <=> D-glyceraldehyde 3-phosphate  (intracellular)
   Genes: tpiA or MetaCyc_GH8H_1424_MONOMER

Genes: tpiA, MetaCyc_GH8H_1424_MONOMER